phytol degradation in an organism or community that the file does not name
Subsystem of Bacteria_sp_5 (MetabioinfomicsLab/Sanguineti_2025_code), a genome-scale metabolic model of an organism or community that the file does not name. It holds 4 reactions and 1 gene.

- H2O + NADP + 2,5-Dioxopentanoate ⇌ 2 H+ + NADPH + 2-Oxoglutarate in the cytosol. 2,5-dioxopentanoate:NADP+ 5-oxidoreductase (EC 1.2.1.26), encoded by mca_mca_bin_89263_contig_118634_1313_3. KEGG R00264; MetaNetX MNXR106443.
- 2 H+ + NADH + beta-Alanine ⇌ H2O + NAD + 3-Aminopropanal in the cytosol. 3-aminopropanal:NAD+ oxidoreductase (EC 1.2.1.19, 1.5.1.35), encoded by mca_mca_bin_89263_contig_118634_1313_3. KEGG R00904; MetaNetX MNXR95748.
- H2O + NAD + 4-Aminobutanal → 2 H+ + NADH + GABA in the cytosol. 4-aminobutanal:NAD+ 1-oxidoreductase (EC 1.2.1.19, 1.5.1.35), encoded by mca_mca_bin_89263_contig_118634_1313_3. KEGG R02549; MetaNetX MNXR95191.
- H2O + NAD + 4-Trimethylammoniobutanal ⇌ 2 H+ + NADH + gamma-butyrobetaine in the cytosol. 4-Trimethylammoniobutanal:NAD+ 1-oxidoreductase (EC 1.2.1.47), encoded by mca_mca_bin_89263_contig_118634_1313_3. KEGG R03283; MetaNetX MNXR108074.